Pyruvate metabolism in an organism or community that the file does not name
Subsystem of iEbie (maureencarey/paradigm), a genome-scale metabolic model of an organism or community that the file does not name. It holds 4 reactions and 1 gene.
The model file names no subsystems; reactions are grouped by the subsystem or pathway that their identifiers have in BiGG, VMH, KEGG or MetaCyc, so a group may be only a fragment of its pathway.

1. (S)-Malate:(acceptor) oxidoreductase (DMALRED), EC 1.1.5.4
   FAD + L-Malate -> FADH2 + Oxaloacetate  (cytoplasm)
   Rhea 31294, 31293; KEGG R01257; MetaNetX MNXR97508

2. Acetyl-CoA synthetase (ACS), EC 6.2.1.1
   Acetate + ATP + CoA -> Acetyl-CoA + AMP + Diphosphate  (cytoplasm)
   Rhea 23176, 23178; KEGG R00235; MetaNetX MNXR95413

3. Acetyl CoA hydrolase  mitochondrial  irreversible (ACOAHimc), EC 3.1.2.1
   Acetyl-CoA + H2O -> Acetate + CoA + H+  (cytoplasm)
   Genes: EBI_25736
   Rhea 20292, 20289; KEGG R00227; MetaNetX MNXR95363

4. Acetyl-CoA hydrolase (ACOAH), EC 3.1.2.1
   Acetate + CoA + H+ -> Acetyl-CoA + H2O  (cytoplasm)
   Genes: EBI_25736
   Rhea 20292, 20289; KEGG R00227; MetaNetX MNXR95363